One subsystem of Mycobacterium tuberculosis H37Rv (matthiaskoenig/cy3sbml), a genome-scale metabolic model of Mycobacterium tuberculosis H37Rv: 12 reactions.
The model file names no subsystems; reactions are grouped by the subsystem or pathway that their identifiers have in BiGG, VMH, KEGG or MetaCyc, so a group may be only a fragment of its pathway.

1. succinyldiaminopimelate transaminase, EC 2.6.1.17
   N-Succinyl-LL-2,6-diaminoheptanedioate + 2-Oxoglutarate <-> L-Glutamate + N-Succinyl-2-L-amino-6-oxoheptanedioate  (cytosol)

2. succinyl-diaminopimelate desuccinylase, EC 3.5.1.18
   N-Succinyl-LL-2,6-diaminoheptanedioate + H2O -> Succinate + LL-2,6-Diaminoheptanedioate  (cytosol)

3. diaminopimelate epimerase, EC 5.1.1.7
   LL-2,6-Diaminoheptanedioate <-> meso-2,6-Diaminoheptanedioate  (cytosol)

4. diaminopimelate decarboxylase, EC 4.1.1.20
   meso-2,6-Diaminoheptanedioate + H+ -> CO2 + L-Lysine  (cytosol)

5. homoserine kinase, EC 2.7.1.39
   L-Homoserine + ATP -> H+ + ADP + O-Phospho-L-homoserine  (cytosol)

6. threonine synthase, EC 4.2.3.1
   H2O + O-Phospho-L-homoserine -> L-Threonine + Phosphate  (cytosol)

7. homoserine dehydrogenase (NADPH), EC 1.1.1.3
   L-Homoserine + Nicotinamide adenine dinucleotide phosphate <-> Nicotinamide adenine dinucleotide phosphate - reduced + H+ + L-Aspartate 4-semialdehyde  (cytosol)

8. dihydrodipicolinate synthase
   Pyruvate + L-Aspartate 4-semialdehyde -> 2 H2O + 2,3-Dihydrodipicolinate + H+  (cytosol)

9. dihydrodipicolinate reductase (NADPH), EC 1.3.1.26
   2,3-Dihydrodipicolinate + Nicotinamide adenine dinucleotide phosphate - reduced + H+ -> Nicotinamide adenine dinucleotide phosphate + 2,3,4,5-Tetrahydrodipicolinate  (cytosol)

10. tetrahydrodipicolinate succinylase, EC 2.3.1.117
   H2O + 2,3,4,5-Tetrahydrodipicolinate + Succinyl-CoA -> N-Succinyl-2-L-amino-6-oxoheptanedioate + Coenzyme A  (cytosol)

11. aspartate-semialdehyde dehydrogenase, EC 1.2.1.11
   Phosphate + Nicotinamide adenine dinucleotide phosphate + L-Aspartate 4-semialdehyde <-> H+ + Nicotinamide adenine dinucleotide phosphate - reduced + 4-Phospho-L-aspartate  (cytosol)

12. aspartate kinase, EC 2.7.2.4
   L-Aspartate + ATP <-> 4-Phospho-L-aspartate + ADP  (cytosol)

Subsystem: Threonine and Lysine Metabolism